Vitamin B6 metabolism - Neisseria meningitidis G2136 (serogroup B)
KEGG pathway nmd00750
Organism: Neisseria meningitidis G2136 (serogroup B) (Prokaryotes > Bacteria > Betaproteobacteria > Neisseria)
Derived from the reference map by orthology, which does not show that the pathway is active here.
Only part of this genome's gene assignments is listed here.
Class: Metabolism > Metabolism of cofactors and vitamins

Pyridoxal phosphate biosynthesis, erythrose-4P => pyridoxal-P (module M00124, partly present)
1. D-Erythrose 4-phosphate <=> 4-Phospho-D-erythronate. Reaction R01825.
2. 4-Phospho-D-erythronate <=> 2-Oxo-3-hydroxy-4-phosphobutanoate. Reaction R04210.
3. 2-Oxo-3-hydroxy-4-phosphobutanoate <=> O-Phospho-4-hydroxy-L-threonine. O-Phospho-4-hydroxy-L-threonine + 2-Oxoglutarate <=> 2-Oxo-3-hydroxy-4-phosphobutanoate + L-Glutamate (R05085, EC 2.6.1.52). Catalysed by phosphoserine aminotransferase: serC (NMBG2136_1510).
4. O-Phospho-4-hydroxy-L-threonine => 2-Amino-3-oxo-4-phosphonooxybutyrate. O-Phospho-4-hydroxy-L-threonine + NAD+ <=> 2-Amino-3-oxo-4-phosphonooxybutyrate + NADH + H+ (R05681, EC 1.1.1.262). Catalysed by 4-hydroxythreonine-4-phosphate dehydrogenase: pdxA (NMBG2136_0192).
5. 2-Amino-3-oxo-4-phosphonooxybutyrate => 3-Amino-2-oxopropyl phosphate. 2-Amino-3-oxo-4-phosphonooxybutyrate <=> 3-Amino-2-oxopropyl phosphate + CO2 (R07406, EC 1.1.1.262). Catalysed by 4-hydroxythreonine-4-phosphate dehydrogenase: pdxA.
6. 3-Amino-2-oxopropyl phosphate => Pyridoxine phosphate. 3-Amino-2-oxopropyl phosphate + 1-Deoxy-D-xylulose 5-phosphate <=> Pyridoxine phosphate + Orthophosphate + 2 H2O (R05838, EC 2.6.99.2). Catalysed by pyridoxine 5-phosphate synthase: pdxJ (NMBG2136_1653).
7. Pyridoxine phosphate => Pyridoxal phosphate. Pyridoxine phosphate + Oxygen <=> Hydrogen peroxide + Pyridoxal phosphate (R00278, EC 1.4.3.5). Catalysed by pyridoxamine 5'-phosphate oxidase: pdxH (NMBG2136_1259).

Further reactions
O-Phospho-4-hydroxy-L-threonine => 4-Hydroxy-L-threonine. O-Phospho-4-hydroxy-L-threonine + H2O <=> 4-Hydroxy-L-threonine + Orthophosphate (R05086, EC 4.2.3.1). Catalysed by threonine synthase: thrC (NMBG2136_1144).
Pyridoxine <=> Pyridoxal. Pyridoxine + Oxygen <=> Pyridoxal + Hydrogen peroxide (R01711, EC 1.4.3.5). Catalysed by pyridoxamine 5'-phosphate oxidase: pdxH.
Pyridoxamine phosphate => Pyridoxal phosphate. Pyridoxamine phosphate + H2O + Oxygen <=> Pyridoxal phosphate + Ammonia + Hydrogen peroxide (R00277, EC 1.4.3.5). Catalysed by pyridoxamine 5'-phosphate oxidase: pdxH.
Pyridoxamine <=> Pyridoxal. Pyridoxamine + H2O + Oxygen <=> Pyridoxal + Ammonia + Hydrogen peroxide (R01710, EC 1.4.3.5). Catalysed by pyridoxamine 5'-phosphate oxidase: pdxH.
